Path2Models BMID000000140430: Carotenoid biosynthesis
Organism: Methylomicrobium alcaliphilum (strain DSM 19304 / NCIMB 14124 / VKM B-2133 / 20Z)
5 reactions and 3 genes.
The model assigns no subsystems; reactions are grouped by the KEGG pathway of their KEGG reaction, so a group may be only a fragment of its pathway. Arrows are two-way because the pipeline did not curate directions.

1. farnesyl-diphosphate:farnesyl-diphosphate farnesyltransferase (MNXR59177_i), EC 2.5.1.-, 2.5.1.103, 2.5.1.21, 2.5.1.96
   2 Farnesyl diphosphate ⇌ diphosphate(3-) + presqualene diphosphate  (intracellular)
   Genes: MEALZ_3096 or MetaCyc_GJFB_3113_MONOMER

2. prephytoene diphosphate:geranylgeranyl-diphosphate geranylgeranyltransferase (MNXR8603_i), EC 2.5.1.32, 2.5.1.99
   diphosphate(3-) + all-trans-phytoene ⇌ (1R,2R,3R)-prephytoene diphosphate  (intracellular)
   Genes: MetaCyc_GJFB_3113_MONOMER

3. prephytoene diphosphate:geranylgeranyl-diphosphate geranylgeranyltransferase (MNXR15602_i), EC 2.5.1.32
   diphosphate(3-) + 15-cis-phytoene ⇌ (1R,2R,3R)-prephytoene diphosphate  (intracellular)
   Genes: MetaCyc_GJFB_3113_MONOMER

4. Geranylgeranyl-diphosphate:geranylgeranyl-diphosphate geranylgeranyltransferase (MNXR57020_i), EC 2.5.1.32, 2.5.1.99
   2 Geranylgeranyl diphosphate ⇌ diphosphate(3-) + (1R,2R,3R)-prephytoene diphosphate  (intracellular)

5. 7,9,7',9'-tetracis-lycopene cis-trans-isomerase (MNXR17353_i), EC 5.2.1.13
   lycopene ⇌ 7,7',9,9'-tetra-cis-lycopene  (intracellular)
   Genes: MEALZ_3625